One subsystem of flh2_transposed_filled_constrained (YahyaFarooqi/AntiGEM), a genome-scale metabolic model of Bacillus subtilis subsp. subtilis str. 168: 9 reactions and 10 genes.
The model file names no subsystems; reactions are grouped by the subsystem or pathway that their identifiers have in BiGG, VMH, KEGG or MetaCyc, so a group may be only a fragment of its pathway.

1. Tetrahydrodipicolinate acetyltransferase, EC 2.3.1.-, 2.3.1.89
   Acetyl-CoA + H2O + 2,3,4,5-Tetrahydrodipicolinate -> N Acetyl L 2 amino 6 oxopimelate + CoA  (cytosol)
   Genes: dapH

2. Acetyl L L diaminopimelate aminotransferase
   N Acetyl L 2 amino 6 oxopimelate + L-Glutamate -> N6 Acetyl LL 2 6 diaminopimelate + 2-Oxoglutarate  (cytosol)
   Genes: dapX

3. N6 acetyl LL 2 6 diaminoheptanedioate amidohydrolase
   N6 Acetyl LL 2 6 diaminopimelate + H2O <-> LL-2,6-Diaminoheptanedioate + Acetate  (cytosol)
   Genes: dapI

4. Histidinol phosphate transaminase, EC 2.6.1.9
   L-Glutamate + 3-(Imidazol-4-yl)-2-oxopropyl phosphate <-> 2-Oxoglutarate + H+ + L-Histidinol phosphate  (cytosol)
   Genes: hisH or hisC

5. Imidazole glycerol 3 phosphate synthase, EC 4.1.3.-, 2.4.2.-
   L-Glutamine + 5-[(5-phospho-1-deoxyribulos-1-ylamino)methylideneamino]-1-(5-phosphoribosyl)imidazole-4-carboxamide -> 5-Amino-1-(5-Phospho-D-ribosyl)imidazole-4-carboxamide + D-erythro-1-(Imidazol-4-yl)glycerol 3-phosphate + L-Glutamate + 2 H+  (cytosol)
   Genes: hisF

6. Imidazoleglycerol phosphate dehydratase, EC 4.2.1.19
   D-erythro-1-(Imidazol-4-yl)glycerol 3-phosphate + H+ -> H2O + 3-(Imidazol-4-yl)-2-oxopropyl phosphate  (cytosol)
   Genes: hisB

7. Ornithine transacetylase, EC 2.3.1.35
   N2-Acetyl-L-ornithine + L-Glutamate <-> N-Acetyl-L-glutamate + L Ornithine  (cytosol)
   Genes: argJ

8. Ornithine carbamoyltransferase, EC 2.1.3.3
   Carbamoyl phosphate + L Ornithine <-> L-Citrulline + H+ + Phosphate  (cytosol)
   Genes: argF

9. Phosphoribosyl AMP cyclohydrolase, EC 3.5.4.19
   H2O + H+ + 1-(5-Phosphoribosyl)-AMP -> 1-(5-Phosphoribosyl)-5-[(5-phosphoribosylamino)methylideneamino]imidazole-4-carboxamide  (cytosol)
   Genes: hisIE

Subsystem: Amino acids and related molecules